AGORA2 Bacillus cereus AH676: Lipopolysaccharide biosynthesis
Organism: Bacillus cereus AH676
3 reactions and 4 genes.

1. D-glycero-D-manno-heptose 1,7-bisphosphate phosphatase, EC 3.1.3.82, 3.1.3.83
   D-Glycero-D-manno-heptose 1,7-bisphosphate + Water -> D-Glycero-D-manno-heptose 1-phosphate + hydrogenphosphate  (cytosol)
   Genes: BCERE0027_RS10320
   MetaNetX MNXR2786

2. 3-deoxy-manno-octulosonate cytidylyltransferase, EC 2.7.7.38
   CTP + 3-Deoxy-D-manno-2-octulosonate -> CMP-3-deoxy-D-manno-octulosonate + Diphosphate  (cytosol)
   Genes: WP_000813592.1 or BCERE0027_RS18015
   MetaNetX MNXR69298

3. dTDP-4-dehydrorhamnose reductase, reversible, EC 1.1.1.133
   dTDP-4-dehydro-6-deoxy-L-mannose(2-) + proton + Nicotinamide adenine dinucleotide phosphate - reduced <-> dTDP-L-rhamnose + Nicotinamide adenine dinucleotide phosphate  (cytosol)
   Genes: BCERE0027_RS05925 or BCERE0027_RS05925
   MetaNetX MNXR69950